Metabolic pathways - Thermocrinis albus (part 3 of 5)
KEGG pathway tal01100
Organism: Thermocrinis albus (Prokaryotes > Bacteria > Aquificota > Thermocrinis)
The steps and any description are KEGG's general ones. This genome's genes are matched to them by orthology.

## Riboflavin biosynthesis, plants and bacteria, GTP => riboflavin/FMN/FAD (module M00125, partly present)
(2) 2,5-Diamino-6-(5-phospho-D-ribosylamino)pyrimidin-4(3H)-one <=> 5-Amino-6-(5'-phosphoribosylamino)uracil. 2,5-Diamino-6-(5-phospho-D-ribosylamino)pyrimidin-4(3H)-one + H2O <=> 5-Amino-6-(5'-phosphoribosylamino)uracil + Ammonia (R03459, EC 3.5.4.26). Catalysed by diaminohydroxyphosphoribosylaminopyrimidine deaminase / 5-amino-6-(5-phosphoribosylamino)uracil reductase: Thal_1370.
(3) 5-Amino-6-(5'-phosphoribosylamino)uracil <=> 5-Amino-6-(5'-phospho-D-ribitylamino)uracil. 5-Amino-6-(5'-phospho-D-ribitylamino)uracil + NADP+ <=> 5-Amino-6-(5'-phosphoribosylamino)uracil + NADPH + H+ (R03458, EC 1.1.1.193). Catalysed by diaminohydroxyphosphoribosylaminopyrimidine deaminase / 5-amino-6-(5-phosphoribosylamino)uracil reductase: Thal_1370.
(4) 5-Amino-6-(5'-phospho-D-ribitylamino)uracil <=> 5-Amino-6-(1-D-ribitylamino)uracil. Reaction R07280. No gene is listed for this step.
(5) New starting compound: D-Ribulose 5-phosphate <=> L-3,4-Dihydroxybutan-2-one 4-phosphate. D-Ribulose 5-phosphate <=> L-3,4-Dihydroxybutan-2-one 4-phosphate + Formate (R07281, EC 4.1.99.12). Catalysed by 3,4-dihydroxy 2-butanone 4-phosphate synthase / GTP cyclohydrolase II: Thal_0286.
(6) 5-Amino-6-(1-D-ribitylamino)uracil + L-3,4-Dihydroxybutan-2-one 4-phosphate <=> 6,7-Dimethyl-8-(D-ribityl)lumazine. 5-Amino-6-(1-D-ribitylamino)uracil + L-3,4-Dihydroxybutan-2-one 4-phosphate <=> 6,7-Dimethyl-8-(D-ribityl)lumazine + 2 H2O + Orthophosphate (R04457, EC 2.5.1.78). Catalysed by 6,7-dimethyl-8-ribityllumazine synthase: Thal_1266.
(7) 6,7-Dimethyl-8-(D-ribityl)lumazine <=> Riboflavin. 2 6,7-Dimethyl-8-(D-ribityl)lumazine <=> Riboflavin + 5-Amino-6-(1-D-ribitylamino)uracil (R00066, EC 2.5.1.9). Catalysed by riboflavin synthase: Thal_0638.
(8) Riboflavin <=> FMN. ATP + Riboflavin <=> ADP + FMN (R00549, EC 2.7.1.26). Catalysed by riboflavin kinase / FMN adenylyltransferase: Thal_0644.
(9) FMN <=> FAD. ATP + FMN <=> Diphosphate + FAD (R00161, EC 2.7.7.2). Catalysed by riboflavin kinase / FMN adenylyltransferase: Thal_0644.

## KDO2-lipid A biosynthesis, Raetz pathway, LpxL-LpxM type (module M00060, partly present)
(1) UDP-N-acetyl-alpha-D-glucosamine <=> UDP-3-O-(3-hydroxytetradecanoyl)-N-acetylglucosamine. (3R)-3-Hydroxytetradecanoyl-[acyl-carrier protein] + UDP-N-acetyl-alpha-D-glucosamine <=> Acyl-carrier protein + UDP-3-O-(3-hydroxytetradecanoyl)-N-acetylglucosamine (R04567, EC 2.3.1.129). Catalysed by UDP-N-acetylglucosamine acyltransferase: Thal_0123.
(2) UDP-3-O-(3-hydroxytetradecanoyl)-N-acetylglucosamine <=> UDP-3-O-(3-hydroxytetradecanoyl)-D-glucosamine. UDP-3-O-(3-hydroxytetradecanoyl)-N-acetylglucosamine + H2O <=> UDP-3-O-(3-hydroxytetradecanoyl)-D-glucosamine + Acetate (R04587, EC 3.5.1.108). Catalysed by UDP-3-O-[3-hydroxymyristoyl] N-acetylglucosamine deacetylase: Thal_0696.
(3) UDP-3-O-(3-hydroxytetradecanoyl)-D-glucosamine <=> UDP-2,3-bis(3-hydroxytetradecanoyl)glucosamine. UDP-3-O-(3-hydroxytetradecanoyl)-D-glucosamine + (3R)-3-Hydroxytetradecanoyl-[acyl-carrier protein] <=> UDP-2,3-bis(3-hydroxytetradecanoyl)glucosamine + Acyl-carrier protein (R04550, EC 2.3.1.191). Catalysed by UDP-3-O-[3-hydroxymyristoyl] glucosamine N-acyltransferase: Thal_0577.
(4) UDP-2,3-bis(3-hydroxytetradecanoyl)glucosamine <=> Lipid X. UDP-2,3-bis(3-hydroxytetradecanoyl)glucosamine + H2O <=> UMP + Lipid X (R04549, EC 3.6.1.54). Catalysed by UDP-2,3-diacylglucosamine hydrolase: Thal_0283.
(5) UDP-2,3-bis(3-hydroxytetradecanoyl)glucosamine + Lipid X <=> Lipid A disaccharide. UDP-2,3-bis(3-hydroxytetradecanoyl)glucosamine + Lipid X <=> UDP + Lipid A disaccharide (R04606, EC 2.4.1.182). Catalysed by lipid-A-disaccharide synthase: Thal_0127.
(6) Lipid A disaccharide <=> 2,3,2'3'-Tetrakis(3-hydroxytetradecanoyl)-D-glucosaminyl-1,6-beta-D-glucosamine 1,4'-bisphosphate. ATP + Lipid A disaccharide <=> ADP + 2,3,2'3'-Tetrakis(3-hydroxytetradecanoyl)-D-glucosaminyl-1,6-beta-D-glucosamine 1,4'-bisphosphate (R04657, EC 2.7.1.130). Catalysed by tetraacyldisaccharide 4'-kinase: Thal_0075.
(7) 2,3,2'3'-Tetrakis(3-hydroxytetradecanoyl)-D-glucosaminyl-1,6-beta-D-glucosamine 1,4'-bisphosphate <=> 3-Deoxy-D-manno-octulosonyl-lipid IV(A). 2,3,2'3'-Tetrakis(3-hydroxytetradecanoyl)-D-glucosaminyl-1,6-beta-D-glucosamine 1,4'-bisphosphate + CMP-3-deoxy-D-manno-octulosonate <=> 3-Deoxy-D-manno-octulosonyl-lipid IV(A) + CMP (R04658, EC 2.4.99.12). Catalysed by 3-deoxy-D-manno-octulosonic-acid transferase: Thal_1472.
(8) 3-Deoxy-D-manno-octulosonyl-lipid IV(A) <=> KDO2-lipid IVA. 3-Deoxy-D-manno-octulosonyl-lipid IV(A) + CMP-3-deoxy-D-manno-octulosonate <=> KDO2-lipid IVA + CMP (R05074, EC 2.4.99.13). Catalysed by 3-deoxy-D-manno-octulosonic-acid transferase: Thal_1472.
(9) KDO2-lipid IVA <=> Lauroyl-KDO2-lipid IV(A). Reaction R05146. No gene is listed for this step.
(10) Lauroyl-KDO2-lipid IV(A) <=> KDO2-lipid A. Reaction R05075. No gene is listed for this step.

## Heme biosynthesis, bacteria, glutamyl-tRNA => coproporphyrin III => heme (module M00926, partly present)
(1) L-Glutamyl-tRNA(Glu) <=> (S)-4-Amino-5-oxopentanoate. Reaction R04109 (Thal_1359), as in step 2 of module M00121.
(2) (S)-4-Amino-5-oxopentanoate <=> 5-Aminolevulinate. Reaction R02272 (Thal_0469), as in step 3 of module M00121.
(3) 5-Aminolevulinate <=> Porphobilinogen. Reaction R00036 (Thal_1004), as in step 4 of module M00121.
(4) Porphobilinogen <=> Hydroxymethylbilane. Reaction R00084 (Thal_0245), as in step 5 of module M00121.
(5) Hydroxymethylbilane <=> Uroporphyrinogen III. Reaction R03165 (Thal_0695, Thal_1317), as in step 6 of module M00121.
(6) Uroporphyrinogen III <=> Coproporphyrinogen III. Reaction R03197 (Thal_0544), as in step 7 of module M00121.
(7) Coproporphyrinogen III <=> Coproporphyrin III. Coproporphyrinogen III + 3 Oxygen <=> Coproporphyrin III + 3 Hydrogen peroxide (R04178, EC 1.3.3.15). Catalysed by protoporphyrinogen/coproporphyrinogen III oxidase: Thal_1281.
(8) Coproporphyrin III <=> Fe-coproporphyrin III. Fe-coproporphyrin III + 2 H+ <=> Coproporphyrin III + Fe2+ (R11329, EC 4.99.1.9). Catalysed by protoporphyrin/coproporphyrin ferrochelatase: Thal_0974.
(9) Fe-coproporphyrin III <=> Heme. Reaction R11522. No gene is listed for this step.

## Gluconeogenesis, oxaloacetate => fructose-6P (module M00003, partly present)
(1) Oxaloacetate <=> Phosphoenolpyruvate. Reaction R00431 or R00726 or R00341. No gene is listed for this step.
(2) Phosphoenolpyruvate <=> 2-Phospho-D-glycerate. 2-Phospho-D-glycerate <=> Phosphoenolpyruvate + H2O (R00658, EC 4.2.1.11). Catalysed by enolase 1/2/3: Thal_0575.
(3) 2-Phospho-D-glycerate <=> 3-Phospho-D-glycerate (R01518, EC 5.4.2.12). Catalysed by 2,3-bisphosphoglycerate-independent phosphoglycerate mutase: Thal_0634.
(4) 3-Phospho-D-glycerate <=> 3-Phospho-D-glyceroyl phosphate. Reaction R01512 (Thal_1061), as in step 2 of module M00165.
(5) 3-Phospho-D-glyceroyl phosphate <=> D-Glyceraldehyde 3-phosphate. Reaction R01061 (Thal_0920), as in step 3 of module M00165.
(6) D-Glyceraldehyde 3-phosphate <=> Glycerone phosphate. Reaction R01015 (Thal_0824), as in step 4 of module M00165.
(7) Glycerone phosphate + D-Glyceraldehyde 3-phosphate <=> D-Fructose 1,6-bisphosphate. Reaction R01068 (Thal_1523, Thal_0539), as in step 5 of module M00165.
(8) D-Fructose 1,6-bisphosphate <=> D-Fructose 6-phosphate. Reaction R00762 (Thal_1523), as in step 6 of module M00165.

## C5 isoprenoid biosynthesis, non-mevalonate pathway (module M00096, partly present)
(1) D-Glyceraldehyde 3-phosphate + Pyruvate <=> 1-Deoxy-D-xylulose 5-phosphate. Pyruvate + D-Glyceraldehyde 3-phosphate <=> 1-Deoxy-D-xylulose 5-phosphate + CO2 (R05636, EC 2.2.1.7). Catalysed by 1-deoxy-D-xylulose-5-phosphate synthase: Thal_0852.
(2) 1-Deoxy-D-xylulose 5-phosphate <=> 2-C-Methyl-D-erythritol 4-phosphate. 2-C-Methyl-D-erythritol 4-phosphate + NADP+ <=> 1-Deoxy-D-xylulose 5-phosphate + NADPH + H+ (R05688, EC 1.1.1.267). Catalysed by 1-deoxy-D-xylulose-5-phosphate reductoisomerase: Thal_0362.
(3) 2-C-Methyl-D-erythritol 4-phosphate <=> 4-(Cytidine 5'-diphospho)-2-C-methyl-D-erythritol. 2-C-Methyl-D-erythritol 4-phosphate + CTP <=> 4-(Cytidine 5'-diphospho)-2-C-methyl-D-erythritol + Diphosphate (R05633, EC 2.7.7.60). Catalysed by 2-C-methyl-D-erythritol 4-phosphate cytidylyltransferase: Thal_0908.
(4) 4-(Cytidine 5'-diphospho)-2-C-methyl-D-erythritol <=> 2-Phospho-4-(cytidine 5'-diphospho)-2-C-methyl-D-erythritol. Reaction R05634. No gene is listed for this step.
(5) 2-Phospho-4-(cytidine 5'-diphospho)-2-C-methyl-D-erythritol <=> 2-C-Methyl-D-erythritol 2,4-cyclodiphosphate. 2-Phospho-4-(cytidine 5'-diphospho)-2-C-methyl-D-erythritol <=> 2-C-Methyl-D-erythritol 2,4-cyclodiphosphate + CMP (R05637, EC 4.6.1.12). Catalysed by 2-C-methyl-D-erythritol 2,4-cyclodiphosphate synthase: Thal_1013.
(6) 2-C-Methyl-D-erythritol 2,4-cyclodiphosphate <=> 1-Hydroxy-2-methyl-2-butenyl 4-diphosphate. 2-C-Methyl-D-erythritol 2,4-cyclodiphosphate + 2 Reduced ferredoxin <=> 1-Hydroxy-2-methyl-2-butenyl 4-diphosphate + H2O + 2 Oxidized ferredoxin (R08689, EC 1.17.7.1). Catalysed by (E)-4-hydroxy-3-methylbut-2-enyl-diphosphate synthase: Thal_0323. Alternatively: 1-Hydroxy-2-methyl-2-butenyl 4-diphosphate + H2O + Oxidized flavodoxin <=> 2-C-Methyl-D-erythritol 2,4-cyclodiphosphate + Reduced flavodoxin (R10859, EC 1.17.7.3). Catalysed by (E)-4-hydroxy-3-methylbut-2-enyl-diphosphate synthase: Thal_0323.
(7) 1-Hydroxy-2-methyl-2-butenyl 4-diphosphate <=> Isopentenyl diphosphate. 1-Hydroxy-2-methyl-2-butenyl 4-diphosphate + 2 Reduced ferredoxin + 2 H+ <=> Isopentenyl diphosphate + 2 Oxidized ferredoxin + H2O (R05884, EC 1.17.7.4). Catalysed by 4-hydroxy-3-methylbut-2-en-1-yl diphosphate reductase: Thal_0312.
(8) Isopentenyl diphosphate <=> Dimethylallyl diphosphate. Reaction R01123. No gene is listed for this step.

## Siroheme biosynthesis, glutamyl-tRNA => siroheme (module M00846, partly present)
(1) L-Glutamyl-tRNA(Glu) <=> (S)-4-Amino-5-oxopentanoate. Reaction R04109 (Thal_1359), as in step 2 of module M00121.
(2) (S)-4-Amino-5-oxopentanoate <=> 5-Aminolevulinate. Reaction R02272 (Thal_0469), as in step 3 of module M00121.
(3) 5-Aminolevulinate <=> Porphobilinogen. Reaction R00036 (Thal_1004), as in step 4 of module M00121.
(4) Porphobilinogen <=> Hydroxymethylbilane. Reaction R00084 (Thal_0245), as in step 5 of module M00121.
(5) Hydroxymethylbilane <=> Uroporphyrinogen III. Reaction R03165 (Thal_0695, Thal_1317), as in step 6 of module M00121.
(6) Uroporphyrinogen III <=> Precorrin 2. 2 S-Adenosyl-L-methionine + Uroporphyrinogen III <=> 2 S-Adenosyl-L-homocysteine + Precorrin 2 (R03194, EC 2.1.1.107). Catalysed by uroporphyrin-III C-methyltransferase: Thal_1114, Thal_1316.
(7) Precorrin 2 <=> Sirohydrochlorin. Precorrin 2 + NAD+ <=> Sirohydrochlorin + NADH + H+ (R03947, EC 1.3.1.76). Catalysed by precorrin-2 dehydrogenase: Thal_1555.
(8) Sirohydrochlorin <=> Siroheme. Reaction R02864. No gene is listed for this step.

## De novo pyrimidine biosynthesis, glutamine (+ PRPP) => UMP (module M00051, partly present)
(1) L-Glutamine <=> Carbamoyl phosphate. 2 ATP + L-Glutamine + HCO3- + H2O <=> 2 ADP + Orthophosphate + L-Glutamate + Carbamoyl phosphate (R00575, EC 6.3.5.5). Catalysed by carbamoyl-phosphate synthase large subunit: Thal_0163, Thal_1511; carbamoyl-phosphate synthase small subunit: Thal_0850.
(2) Carbamoyl phosphate <=> N-Carbamoyl-L-aspartate. Carbamoyl phosphate + L-Aspartate <=> Orthophosphate + N-Carbamoyl-L-aspartate (R01397, EC 2.1.3.2). Catalysed by aspartate carbamoyltransferase catalytic subunit: Thal_1468.
(3) N-Carbamoyl-L-aspartate <=> (S)-Dihydroorotate. (S)-Dihydroorotate + H2O <=> N-Carbamoyl-L-aspartate (R01993, EC 3.5.2.3). Catalysed by dihydroorotase: Thal_1122.
(4) (S)-Dihydroorotate <=> Orotate. (S)-Dihydroorotate + NAD+ <=> Orotate + H+ + NADH (R01869, EC 1.3.1.14). Catalysed by dihydroorotate dehydrogenase electron transfer subunit: Thal_0639; dihydroorotate dehydrogenase (NAD+) catalytic subunit: Thal_0099.
(5) Orotate + 5-Phospho-alpha-D-ribose 1-diphosphate <=> Orotidine 5'-phosphate. Orotidine 5'-phosphate + Diphosphate <=> Orotate + 5-Phospho-alpha-D-ribose 1-diphosphate (R01870, EC 2.4.2.10). Catalysed by orotate phosphoribosyltransferase: Thal_1476.
(6) Orotidine 5'-phosphate <=> UMP. Orotidine 5'-phosphate <=> UMP + CO2 (R00965, EC 4.1.1.23). Catalysed by orotidine-5'-phosphate decarboxylase: Thal_1024.

## Thiamine biosynthesis, prokaryotes, AIR (+ DXP/glycine) => TMP/TPP (module M00895, partly present)
(1) Sulfur-carrier protein <=> Adenylyl-[sulfur-carrier protein]. Reaction R07459. No gene is listed for this step.
(2) Adenylyl-[sulfur-carrier protein] <=> Thiocarboxy-[sulfur-carrier protein]. Reaction R07461. No gene is listed for this step.
(3) New starting compound: Glycine <=> Iminoglycine. Glycine + Oxygen <=> Iminoglycine + Hydrogen peroxide (R07463, EC 1.4.3.19). Catalysed by glycine oxidase: Thal_0281.
(4) 1-Deoxy-D-xylulose 5-phosphate + Iminoglycine + Thiocarboxy-[sulfur-carrier protein] <=> 2-[(2R,5Z)-2-Carboxy-4-methylthiazol-5(2H)-ylidene]ethyl phosphate. 1-Deoxy-D-xylulose 5-phosphate + Iminoglycine + Thiocarboxy-[sulfur-carrier protein] <=> 2-[(2R,5Z)-2-Carboxy-4-methylthiazol-5(2H)-ylidene]ethyl phosphate + Sulfur-carrier protein + 2 H2O (R10247, EC 2.8.1.10). Catalysed by thiazole synthase: Thal_1282.
(5) 2-[(2R,5Z)-2-Carboxy-4-methylthiazol-5(2H)-ylidene]ethyl phosphate <=> 2-(2-Carboxy-4-methylthiazol-5-yl)ethyl phosphate. Reaction R09977. No gene is listed for this step.
(6) New starting compound: Aminoimidazole ribotide <=> 4-Amino-2-methyl-5-(phosphooxymethyl)pyrimidine. Aminoimidazole ribotide + S-Adenosyl-L-methionine <=> 4-Amino-2-methyl-5-(phosphooxymethyl)pyrimidine + 5'-Deoxyadenosine + L-Methionine + Formate + CO (R03472, EC 4.1.99.17). Catalysed by phosphomethylpyrimidine synthase: Thal_1009.
(7) 4-Amino-2-methyl-5-(phosphooxymethyl)pyrimidine <=> 4-Amino-5-hydroxymethyl-2-methylpyrimidine diphosphate. ATP + 4-Amino-2-methyl-5-(phosphooxymethyl)pyrimidine <=> ADP + 4-Amino-5-hydroxymethyl-2-methylpyrimidine diphosphate (R04509, EC 2.7.4.7). Catalysed by hydroxymethylpyrimidine/phosphomethylpyrimidine kinase: Thal_0247.
(8) 4-Amino-5-hydroxymethyl-2-methylpyrimidine diphosphate + 2-(2-Carboxy-4-methylthiazol-5-yl)ethyl phosphate <=> Thiamin monophosphate. 4-Amino-5-hydroxymethyl-2-methylpyrimidine diphosphate + 2-(2-Carboxy-4-methylthiazol-5-yl)ethyl phosphate <=> Thiamin monophosphate + Diphosphate + CO2 (R10712, EC 2.5.1.3). Catalysed by thiamine-phosphate pyrophosphorylase: Thal_0166, Thal_0954.
(9) Thiamin monophosphate <=> Thiamin diphosphate. ATP + Thiamin monophosphate <=> ADP + Thiamin diphosphate (R00617, EC 2.7.4.16). Catalysed by thiamine-monophosphate kinase: Thal_0867.

## UDP-MurNAc biosynthesis, Fru-6P => UDP-MurNAc (module M00995, partly present)
(1) D-Fructose 6-phosphate <=> D-Glucosamine 6-phosphate. L-Glutamine + D-Fructose 6-phosphate <=> L-Glutamate + D-Glucosamine 6-phosphate (R00768, EC 2.6.1.16). Catalysed by glutamine---fructose-6-phosphate transaminase (isomerizing): Thal_0157.
(2) D-Glucosamine 6-phosphate <=> alpha-D-Glucosamine 1-phosphate. Reaction R02060. No gene is listed for this step.
(3) alpha-D-Glucosamine 1-phosphate <=> N-Acetyl-alpha-D-glucosamine 1-phosphate. Acetyl-CoA + alpha-D-Glucosamine 1-phosphate <=> CoA + N-Acetyl-alpha-D-glucosamine 1-phosphate (R05332, EC 2.3.1.157). Catalysed by bifunctional UDP-N-acetylglucosamine pyrophosphorylase / glucosamine-1-phosphate N-acetyltransferase: Thal_1383.
(4) N-Acetyl-alpha-D-glucosamine 1-phosphate <=> UDP-N-acetyl-alpha-D-glucosamine. UTP + N-Acetyl-alpha-D-glucosamine 1-phosphate <=> Diphosphate + UDP-N-acetyl-alpha-D-glucosamine (R00416, EC 2.7.7.23). Catalysed by bifunctional UDP-N-acetylglucosamine pyrophosphorylase / glucosamine-1-phosphate N-acetyltransferase: Thal_1383.
(5) UDP-N-acetyl-alpha-D-glucosamine <=> UDP-N-acetyl-3-(1-carboxyvinyl)-D-glucosamine. Phosphoenolpyruvate + UDP-N-acetyl-alpha-D-glucosamine <=> UDP-N-acetyl-3-(1-carboxyvinyl)-D-glucosamine + Orthophosphate (R00660, EC 2.5.1.7). Catalysed by UDP-N-acetylglucosamine 1-carboxyvinyltransferase: Thal_1362.
(6) UDP-N-acetyl-3-(1-carboxyvinyl)-D-glucosamine <=> UDP-N-acetylmuramate. UDP-N-acetylmuramate + NAD+ <=> UDP-N-acetyl-3-(1-carboxyvinyl)-D-glucosamine + NADH + H+ (R03191, EC 1.3.1.98). Catalysed by UDP-N-acetylmuramate dehydrogenase: Thal_0388. Alternatively: UDP-N-acetylmuramate + NADP+ <=> UDP-N-acetyl-3-(1-carboxyvinyl)-D-glucosamine + NADPH + H+ (R03192, EC 1.3.1.98). Catalysed by UDP-N-acetylmuramate dehydrogenase: Thal_0388.

## Shikimate pathway, phosphoenolpyruvate + erythrose-4P => chorismate (module M00022, partly present)
(1) Phosphoenolpyruvate + D-Erythrose 4-phosphate <=> 2-Dehydro-3-deoxy-D-arabino-heptonate 7-phosphate. Reaction R01826. No gene is listed for this step.
(2) 2-Dehydro-3-deoxy-D-arabino-heptonate 7-phosphate <=> 3-Dehydroquinate. Reaction R03083. No gene is listed for this step.
(3) 3-Dehydroquinate <=> 3-Dehydroshikimate. 3-Dehydroquinate <=> 3-Dehydroshikimate + H2O (R03084, EC 4.2.1.10). Catalysed by 3-dehydroquinate dehydratase I: Thal_0543.
(4) 3-Dehydroshikimate <=> Shikimate. Shikimate + NADP+ <=> 3-Dehydroshikimate + NADPH + H+ (R02413, EC 1.1.1.25). Catalysed by shikimate dehydrogenase: Thal_0975.
(5) Shikimate <=> Shikimate 3-phosphate. ATP + Shikimate <=> ADP + Shikimate 3-phosphate (R02412, EC 2.7.1.71). Catalysed by shikimate kinase: Thal_0550.
(6) Shikimate 3-phosphate <=> 5-O-(1-Carboxyvinyl)-3-phosphoshikimate. Phosphoenolpyruvate + Shikimate 3-phosphate <=> Orthophosphate + 5-O-(1-Carboxyvinyl)-3-phosphoshikimate (R03460, EC 2.5.1.19). Catalysed by 3-phosphoshikimate 1-carboxyvinyltransferase: Thal_1513.
(7) 5-O-(1-Carboxyvinyl)-3-phosphoshikimate <=> Chorismate. 5-O-(1-Carboxyvinyl)-3-phosphoshikimate <=> Chorismate + Orthophosphate (R01714, EC 4.2.3.5). Catalysed by chorismate synthase: Thal_0092.

## ADP-LDmanHep biosynthesis, sedoheptulose-7P => ADP-LDmanHep (module M00064, partly present)
(1) Sedoheptulose 7-phosphate <=> D-glycero-beta-D-manno-Heptose 7-phosphate (R05645, EC 5.3.1.28). Catalysed by D-sedoheptulose 7-phosphate isomerase: Thal_1232.
(2) D-glycero-beta-D-manno-Heptose 7-phosphate <=> D-glycero-beta-D-manno-Heptose 1,7-bisphosphate. ATP + D-glycero-beta-D-manno-Heptose 7-phosphate <=> ADP + D-glycero-beta-D-manno-Heptose 1,7-bisphosphate (R05646, EC 2.7.1.167). Catalysed by D-glycero-beta-D-manno-heptose-7-phosphate kinase: Thal_0355.
(3) D-glycero-beta-D-manno-Heptose 1,7-bisphosphate <=> D-glycero-beta-D-manno-Heptose 1-phosphate. Reaction R05647. No gene is listed for this step.
(4) D-glycero-beta-D-manno-Heptose 1-phosphate <=> ADP-D-glycero-beta-D-manno-heptose. ATP + D-glycero-beta-D-manno-Heptose 1-phosphate <=> Diphosphate + ADP-D-glycero-beta-D-manno-heptose (R05644, EC 2.7.7.70). Catalysed by D-glycero-beta-D-manno-heptose 1-phosphate adenylyltransferase: Thal_0818.
(5) ADP-D-glycero-beta-D-manno-heptose <=> ADP-L-glycero-beta-D-manno-heptose (R05176, EC 5.1.3.20). Catalysed by ADP-L-glycero-D-manno-heptose 6-epimerase: Thal_1182.

## Pantothenate biosynthesis, valine/L-aspartate => pantothenate (module M00119, partly present)
(1) L-Valine <=> 3-Methyl-2-oxobutanoic acid. Reaction R01214 (Thal_0472), as in step 5 of module M00019.
(2) 3-Methyl-2-oxobutanoic acid <=> 2-Dehydropantoate. 5,10-Methylenetetrahydrofolate + 3-Methyl-2-oxobutanoic acid + H2O <=> Tetrahydrofolate + 2-Dehydropantoate (R01226, EC 2.1.2.11). Catalysed by 3-methyl-2-oxobutanoate hydroxymethyltransferase: Thal_0110.
(3) 2-Dehydropantoate <=> (R)-Pantoate. Reaction R02472. No gene is listed for this step.
(4) New starting compound: L-Aspartate <=> beta-Alanine. L-Aspartate <=> beta-Alanine + CO2 (R00489, EC 4.1.1.11). Catalysed by aspartate 1-decarboxylase: Thal_0687.
(5) (R)-Pantoate + beta-Alanine <=> Pantothenate. ATP + (R)-Pantoate + beta-Alanine <=> AMP + Diphosphate + Pantothenate (R02473, EC 6.3.2.1). Catalysed by pantoate--beta-alanine ligase: Thal_1265.

## Menaquinone biosynthesis, modified futalosine pathway (module M00931, partly present)
(1) Chorismate <=> 3-[(1-Carboxyvinyl)oxy]benzoate. Chorismate <=> 3-[(1-Carboxyvinyl)oxy]benzoate + H2O (R10666, EC 4.2.1.151). Catalysed by chorismate dehydratase: Thal_0565.
(2) 3-[(1-Carboxyvinyl)oxy]benzoate <=> 6-Amino-6-deoxyfutalosine. S-Adenosyl-L-methionine + 3-[(1-Carboxyvinyl)oxy]benzoate + H2O <=> 6-Amino-6-deoxyfutalosine + L-Methionine + HCO3- (R10667, EC 2.5.1.120). Catalysed by aminodeoxyfutalosine synthase: Thal_0761.
(3) 6-Amino-6-deoxyfutalosine <=> Dehypoxanthine futalosine. Reaction R10668. No gene is listed for this step.
(4) Dehypoxanthine futalosine <=> Cyclic dehypoxanthine futalosine. Dehypoxanthine futalosine + S-Adenosyl-L-methionine <=> Cyclic dehypoxanthine futalosine + 5'-Deoxyadenosine + L-Methionine (R08588, EC 1.21.98.1). Catalysed by cyclic dehypoxanthinyl futalosine synthase: Thal_0893.
(5) Cyclic dehypoxanthine futalosine <=> 1,4-Dihydroxy-6-naphthoate. Cyclic dehypoxanthine futalosine <=> 1,4-Dihydroxy-6-naphthoate + Glycerone (R08589, EC 4.1.99.29). Catalysed by 5,8-dihydroxy-2-naphthoate synthase: Thal_0576.

## Adenine ribonucleotide degradation, AMP => Urate (module M00958, partly present)
(1) AMP <=> IMP. Reaction R00181. No gene is listed for this step.
(2) IMP <=> Inosine. IMP + H2O <=> Inosine + Orthophosphate (R01126, EC 3.1.3.5). Catalysed by 5'/3'-nucleotidase: Thal_1481.
(3) From the substrate of step 1: AMP <=> Adenosine. AMP + H2O <=> Adenosine + Orthophosphate (R00183, EC 3.1.3.5). Catalysed by 5'/3'-nucleotidase: Thal_1481.
(4) Adenosine <=> Inosine. Adenosine + H2O <=> Inosine + Ammonia (R01560, EC 3.5.4.4). Catalysed by purine-nucleoside/S-methyl-5'-thioadenosine phosphorylase / adenosine deaminase: Thal_0179.
(5) Inosine <=> Hypoxanthine. Inosine + Orthophosphate <=> Hypoxanthine + alpha-D-Ribose 1-phosphate (R01863, EC 2.4.2.1). Catalysed by purine-nucleoside/S-methyl-5'-thioadenosine phosphorylase / adenosine deaminase: Thal_0179.
(6) Hypoxanthine <=> Xanthine. Reaction R01768 or R01769. No gene is listed for this step.
(7) Xanthine <=> Urate. Reaction R02103 or R02107. No gene is listed for this step.

## Tyrosine biosynthesis, chorismate => HPP => tyrosine (module M00025, partly present)
(1) Chorismate <=> Prephenate (R01715, EC 5.4.99.5). Catalysed by chorismate mutase / prephenate dehydratase: Thal_0929.
(2) Prephenate <=> 3-(4-Hydroxyphenyl)pyruvate. Prephenate + NAD+ <=> 3-(4-Hydroxyphenyl)pyruvate + CO2 + NADH + H+ (R01728, EC 1.3.1.12). Catalysed by prephenate dehydrogenase: Thal_1121.
(3) 3-(4-Hydroxyphenyl)pyruvate <=> L-Tyrosine. L-Tyrosine + 2-Oxoglutarate <=> 3-(4-Hydroxyphenyl)pyruvate + L-Glutamate (R00734, EC 2.6.1.1, 2.6.1.9). Catalysed by aspartate aminotransferase: Thal_0034; histidinol-phosphate aminotransferase: Thal_0328.

## C10-C20 isoprenoid biosynthesis, bacteria (module M00364, partly present)
(1) Dimethylallyl diphosphate + Isopentenyl diphosphate <=> Geranyl diphosphate. Dimethylallyl diphosphate + Isopentenyl diphosphate <=> Diphosphate + Geranyl diphosphate (R01658, EC 2.5.1.1). Catalysed by geranylgeranyl diphosphate synthase, type II: Thal_0106.
(2) Geranyl diphosphate + Isopentenyl diphosphate <=> trans,trans-Farnesyl diphosphate. Geranyl diphosphate + Isopentenyl diphosphate <=> Diphosphate + trans,trans-Farnesyl diphosphate (R02003, EC 2.5.1.10). Catalysed by geranylgeranyl diphosphate synthase, type II: Thal_0106.
(3) trans,trans-Farnesyl diphosphate + Isopentenyl diphosphate <=> Geranylgeranyl diphosphate. trans,trans-Farnesyl diphosphate + Isopentenyl diphosphate <=> Diphosphate + Geranylgeranyl diphosphate (R02061, EC 2.5.1.29). Catalysed by geranylgeranyl diphosphate synthase, type II: Thal_0106.

## Polyamine biosynthesis, arginine => agmatine => putrescine => spermidine (module M00133, partly present)
(1) L-Arginine <=> Agmatine. Reaction R00566. No gene is listed for this step.
(2) Agmatine <=> Putrescine. Agmatine + H2O <=> Putrescine + Urea (R01157, EC 3.5.3.11). Catalysed by agmatinase: Thal_0714.
(3) New starting compound: S-Adenosyl-L-methionine <=> S-Adenosylmethioninamine. S-Adenosyl-L-methionine + H+ <=> S-Adenosylmethioninamine + CO2 (R00178, EC 4.1.1.50). Catalysed by S-adenosylmethionine decarboxylase: Thal_0679.
(4) S-Adenosylmethioninamine + Putrescine <=> Spermidine. S-Adenosylmethioninamine + Putrescine <=> 5'-Methylthioadenosine + Spermidine (R01920, EC 2.5.1.16). Catalysed by spermidine synthase: Thal_0168.

## C1-unit interconversion, prokaryotes (module M00140, partly present)
(1) Tetrahydrofolate <=> 5,10-Methylenetetrahydrofolate. 5,10-Methylenetetrahydrofolate + Glycine + H2O <=> Tetrahydrofolate + L-Serine (R00945, EC 2.1.2.1). Catalysed by glycine hydroxymethyltransferase: Thal_0446.
(2) 5,10-Methylenetetrahydrofolate <=> 5,10-Methenyltetrahydrofolate. 5,10-Methylenetetrahydrofolate + NADP+ <=> 5,10-Methenyltetrahydrofolate + NADPH (R01220, EC 1.5.1.5). Catalysed by methylenetetrahydrofolate dehydrogenase (NADP+) / methenyltetrahydrofolate cyclohydrolase: Thal_0342.
(3) 5,10-Methenyltetrahydrofolate <=> 10-Formyltetrahydrofolate. 5,10-Methenyltetrahydrofolate + H2O <=> 10-Formyltetrahydrofolate + H+ (R01655, EC 3.5.4.9). Catalysed by methylenetetrahydrofolate dehydrogenase (NADP+) / methenyltetrahydrofolate cyclohydrolase: Thal_0342.
(4) 10-Formyltetrahydrofolate <=> Tetrahydrofolate. Reaction R00943. No gene is listed for this step.

## Isoleucine biosynthesis, pyruvate => 2-oxobutanoate (module M00535, partly present)
(1) Pyruvate <=> (R)-2-Methylmalate. Reaction R07399. No gene is listed for this step.
(2) (R)-2-Methylmalate <=> 2-Methylmaleate. (R)-2-Methylmalate <=> 2-Methylmaleate + H2O (R03896, EC 4.2.1.35). Catalysed by 3-isopropylmalate/(R)-2-methylmalate dehydratase large subunit: Thal_0843; 3-isopropylmalate/(R)-2-methylmalate dehydratase small subunit: Thal_1477.
(3) 2-Methylmaleate <=> D-erythro-3-Methylmalate. 2-Methylmaleate + H2O <=> D-erythro-3-Methylmalate (R03898, EC 4.2.1.35). Catalysed by 3-isopropylmalate/(R)-2-methylmalate dehydratase large subunit: Thal_0843; 3-isopropylmalate/(R)-2-methylmalate dehydratase small subunit: Thal_1477.
(4) D-erythro-3-Methylmalate <=> 2-Oxobutanoate. 2-Oxobutanoate + CO2 + NADH + H+ <=> D-erythro-3-Methylmalate + NAD+ (R00994, EC 1.1.1.85). Catalysed by 3-isopropylmalate dehydrogenase: Thal_0592.

## Glycogen biosynthesis, glucose-1P => glycogen/starch (module M00854, partly present)
(1) D-Glucose 1-phosphate <=> UDP-glucose. UTP + D-Glucose 1-phosphate <=> Diphosphate + UDP-glucose (R00289, EC 2.7.7.9). Catalysed by UTP--glucose-1-phosphate uridylyltransferase: Thal_0477.
(2) UDP-glucose <=> Amylose. Reaction R00292. No gene is listed for this step.
(3) From the substrate of step 1: D-Glucose 1-phosphate <=> ADP-glucose. Reaction R00948. No gene is listed for this step.
(4) ADP-glucose <=> Amylose. ADP-glucose + Amylose <=> ADP + Amylose (R02421, EC 2.4.1.21). Catalysed by starch synthase: Thal_0819.
(5) Amylose <=> Starch (R02110, EC 2.4.1.18). Catalysed by 1,4-alpha-glucan branching enzyme: Thal_0029.

## Lipoic acid biosynthesis, plants and bacteria, octanoyl-ACP => dihydrolipoyl-E2/H (module M00881, partly present)
(1) Octanoyl-[acp] <=> [Lipoyl-carrier protein E2]-N6-octanoyl-L-lysine. Reaction R12427. No gene is listed for this step.
(2) [Lipoyl-carrier protein E2]-N6-octanoyl-L-lysine <=> Enzyme N6-(dihydrolipoyl)lysine. [Lipoyl-carrier protein E2]-N6-octanoyl-L-lysine + [Fe-S] cluster scaffold protein carrying a [4Fe-4S]2+ cluster + 2 S-Adenosyl-L-methionine + 2 Reduced [2Fe-2S] ferredoxin + 8 H+ <=> Enzyme N6-(dihydrolipoyl)lysine + [Fe-S] cluster scaffold protein + 2 Hydrogen sulfide + 4 Fe2+ + 2 L-Methionine + 2 5'-Deoxyadenosine + 2 Oxidized [2Fe-2S] ferredoxin (R12423, EC 2.8.1.8). Catalysed by lipoyl synthase: Thal_1071.
(3) From the substrate of step 1: Octanoyl-[acp] <=> [Glycine cleavage system H]-N6-octanoyl-L-lysine. Octanoyl-[acp] + Glycine cleavage system H <=> [Glycine cleavage system H]-N6-octanoyl-L-lysine + Acyl-carrier protein (R12428, EC 2.3.1.181). Catalysed by lipoyl(octanoyl) transferase: Thal_0927.
(4) [Glycine cleavage system H]-N6-octanoyl-L-lysine <=> Dihydrolipoylprotein. [Glycine cleavage system H]-N6-octanoyl-L-lysine + [Fe-S] cluster scaffold protein carrying a [4Fe-4S]2+ cluster + 2 S-Adenosyl-L-methionine + 2 Reduced [2Fe-2S] ferredoxin + 8 H+ <=> Dihydrolipoylprotein + [Fe-S] cluster scaffold protein + 2 Hydrogen sulfide + 4 Fe2+ + 2 L-Methionine + 2 5'-Deoxyadenosine + 2 Oxidized [2Fe-2S] ferredoxin (R12424, EC 2.8.1.8). Catalysed by lipoyl synthase: Thal_1071.

## Thiamine salvage pathway, HMP/HET => TMP (module M00899, partly present)
(1) 5-(2-Hydroxyethyl)-4-methylthiazole <=> 4-Methyl-5-(2-phosphooxyethyl)thiazole. Reaction R04448. No gene is listed for this step.
(2) New starting compound: 4-Amino-5-hydroxymethyl-2-methylpyrimidine <=> 4-Amino-2-methyl-5-(phosphooxymethyl)pyrimidine. ATP + 4-Amino-5-hydroxymethyl-2-methylpyrimidine <=> ADP + 4-Amino-2-methyl-5-(phosphooxymethyl)pyrimidine (R03471, EC 2.7.1.49). Catalysed by hydroxymethylpyrimidine/phosphomethylpyrimidine kinase: Thal_0247.
(3) 4-Amino-2-methyl-5-(phosphooxymethyl)pyrimidine <=> 4-Amino-5-hydroxymethyl-2-methylpyrimidine diphosphate. Reaction R04509 (Thal_0247), as in step 7 of module M00895.
(4) 4-Amino-5-hydroxymethyl-2-methylpyrimidine diphosphate + 4-Methyl-5-(2-phosphooxyethyl)thiazole <=> Thiamin monophosphate. 4-Amino-5-hydroxymethyl-2-methylpyrimidine diphosphate + 4-Methyl-5-(2-phosphooxyethyl)thiazole <=> Diphosphate + Thiamin monophosphate (R03223, EC 2.5.1.3). Catalysed by thiamine-phosphate pyrophosphorylase: Thal_0166, Thal_0954.
